L-arginine degradation VI (arginase 2 pathway) in an organism or community that the file does not name
Subsystem of CG (cumbof/muODE), a genome-scale metabolic model of an organism or community that the file does not name. It holds 6 reactions and 2 genes.

- NAD + trans-4-Hydroxy-L-proline → 2 H+ + NADH + 3-Hydroxy-L-1-pyrroline-5-carboxylate in the cytosol. trans-4-Hydroxy-L-proline:NAD+ 5-oxidoreductase (EC 1.5.1.2), encoded by CP102272_1_2038 or CP102272_1_4700. KEGG R03291; MetaNetX MNXR100698.
- NADP + trans-4-Hydroxy-L-proline → 2 H+ + NADPH + 3-Hydroxy-L-1-pyrroline-5-carboxylate in the cytosol. trans-4-Hydroxy-L-proline:NADP+ 5-oxidoreductase (EC 1.5.1.2), encoded by CP102272_1_2038 or CP102272_1_4700. KEGG R03293; MetaNetX MNXR100699.
- L-Glutamate5-semialdehyde → H2O + H+ + 1-Pyrroline-5-carboxylate in the cytosol. L-glutamate 5-semialdehyde dehydratase (spontaneous), no gene assigned. KEGG R03314; MetaNetX MNXR99897.
- 2 H+ + NADH + 1-Pyrroline-5-carboxylate → NAD + L-Proline in the cytosol. L-Proline:NAD+ 5-oxidoreductase (EC 1.5.1.2), encoded by CP102272_1_2038 or CP102272_1_4700. KEGG R01248; MetaNetX MNXR102303.
- L-Proline + Ubiquinone-8 → H+ + 1-Pyrroline-5-carboxylate + Ubiquinol-8 in the cytosol. proline oxidase (EC 1.5.1.2), encoded by CP102272_1_2038 or CP102272_1_4700.
- 2 H+ + NADPH + 1-Pyrroline-5-carboxylate → NADP + L-Proline in the cytosol. L-Proline:NADP+ 5-oxidoreductase (EC 1.5.1.2), encoded by CP102272_1_2038 or CP102272_1_4700. KEGG R01251; MetaNetX MNXR102302.